One subsystem of Model Exported from COBRA Toolbox (emilpaulitz/PCM), a genome-scale metabolic model of an organism or community that the file does not name: 9 reactions and 16 genes.

1. 2-phospho-D-glycerate hydro-lyase (phosphoenolpyruvate-forming), EC 4.2.1.11
   2-Phosphoglycerate ⇌ H2O, water + Phosphoenolpyruvate  (chloroplast)
   Genes: ATSus_1_1G65900
   Rhea 10164, 10165; KEGG R00658; MetaNetX MNXR97932

2. D-glyceraldehyde 3-phosphate:NADP+ oxidoreductase, EC 1.2.1.9, 1.2.1.90
   H2O, water + Nicotinamide adenine dinucleotide phosphate + Glyceraldehyde 3-phosphate → Nicotinamide adenine dinucleotide phosphate - reduced + 2 H+, proton + 3-Phosphoglycerate  (chloroplast)
   Rhea 14669, 14670; KEGG R01058; MetaNetX MNXR147145
   Note: Imported from aragem model, gpr from Uniprot

3. ATP:D-fructose-6-phosphate 1-phosphotransferase, EC 2.7.1.11
   Adenosine 5-triphosphate + H+, proton + D-Fructose 6-phosphate → Adenosine 5-diphosphate + Fructose 1,6-bisphosphate  (chloroplast)
   Genes: ATSus_1_2G22100 or ATSus_1_5G60180
   Rhea 16109, 16110; KEGG R00756; MetaNetX MNXR145952

4. ATP:3-phospho-D-glycerate 1-phosphotransferase, EC 2.7.2.3
   Adenosine 5-triphosphate + 3-Phosphoglycerate ⇌ Adenosine 5-diphosphate + 3-Phospho-D-glyceroyl phosphate  (chloroplast)
   Genes: ATSus_1_1G51310 or ATSus_1_3G21670
   Rhea 14801, 14802; KEGG R01512; MetaNetX MNXR191159

5. Pyr kinase, EC 2.7.1.40
   Adenosine 5-diphosphate + Phosphoenolpyruvate + H+, proton → Adenosine 5-triphosphate + Pyruvate  (chloroplast)
   Genes: (ATSus_1_1G39000 and ATSus_1_3G32190) or (ATSus_1_3G32190 and ATSus_1_5G51710)
   Rhea 18157, 18158; KEGG R00200; MetaNetX MNXR103371

6. D-glyceraldehyde-3-phosphate:NAD+ oxidoreductase (phosphorylating), EC 1.2.1.12, 1.2.1.59
   Nicotinamide adenine dinucleotide + Orthophosphate + Glyceraldehyde 3-phosphate ⇌ Nicotinamide adenine dinucleotide - reduced + H+, proton + 3-Phospho-D-glyceroyl phosphate  (chloroplast)
   Genes: ATSus_1_1G25060 or ATSus_1_1G71230
   Rhea 10300, 10301; KEGG R01061; MetaNetX MNXR191943

7. D-fructose-1,6-bisphosphate D-glyceraldehyde-3-phosphate-lyase (glycerone-phosphate-forming), EC 4.1.2.13
   Fructose 1,6-bisphosphate ⇌ 4 H+, proton + glycerone phosphate + Glyceraldehyde 3-phosphate  (chloroplast)
   Genes: ATSus_1_2G10250 or ATSus_1_2G21130 or ATSus_1_4G46180
   Rhea 14729, 14730; KEGG R01068; MetaNetX MNXR153519

8. D-glyceraldehyde-3-phosphate aldose-ketose-isomerase, EC 5.3.1.1
   Glyceraldehyde 3-phosphate ⇌ glycerone phosphate  (chloroplast)
   Genes: ATSus_1_2G20970
   Rhea 18585, 18586; KEGG R01015; MetaNetX MNXR146574

9. D-phosphoglycerate 2,3-phosphomutase, EC 5.4.2.11, 5.4.2.12
   2-Phosphoglycerate ⇌ 3-Phosphoglycerate  (chloroplast)
   Genes: ATSus_1_1G30610 or ATSus_1_1G69800
   Rhea 15901, 15902; KEGG R01518; MetaNetX MNXR102547

Genes: ATSus_1_1G65900, ATSus_1_2G22100, ATSus_1_5G60180, ATSus_1_2G20970, ATSus_1_1G25060, ATSus_1_1G71230, ATSus_1_2G10250, ATSus_1_2G21130, ATSus_1_4G46180, ATSus_1_1G51310, ATSus_1_3G21670, ATSus_1_1G30610, ATSus_1_1G69800, ATSus_1_1G39000, ATSus_1_3G32190, ATSus_1_5G51710

Subsystem: MetaCyc:glycolysis IV